Glyoxylate and dicarboxylate metabolism in Pseudolactococcus piscium MKFS47
Subsystem of KBase model GCF_000981525.1, a genome-scale metabolic model of Pseudolactococcus piscium MKFS47. It holds 3 reactions and 3 genes.
The model file names no subsystems; reactions are grouped by the subsystem or pathway that their identifiers have in BiGG, VMH, KEGG or MetaCyc, so a group may be only a fragment of its pathway.

1. 4-hydroxy-2-oxoglutarate glyoxylate-lyase (pyruvate-forming) (rxn00328_c0), EC 4.1.3.16, 4.1.3.42
   4-Hydroxy-2-oxoglutarate <=> Pyruvate + Glyoxalate  (cytosol)
   Genes: LACPI_RS03510

2. 2-Phosphoglycolate phosphohydrolase (rxn00980_c0), EC 3.1.3.18
   H2O + 2-Phosphoglycolate => Phosphate + Glycolate  (cytosol)
   Genes: LACPI_RS04430

3. Glycolate:oxygen 2-oxidoreductase (rxn00333_c0), EC 1.1.3.15
   O2 + Glycolate => H2O2 + Glyoxalate  (cytosol)
   Genes: LACPI_RS04825

Genes: LACPI_RS04825, LACPI_RS03510, LACPI_RS04430